Phenylalanine metabolism in an organism or community that the file does not name
Subsystem of iMF721_SMBL3FBC2 (mfondi/CDKL5_recombinant_production), a genome-scale metabolic model of an organism or community that the file does not name. It holds 7 reactions and 10 genes.
The model file names no subsystems; reactions are grouped by the subsystem or pathway that their identifiers have in BiGG, VMH, KEGG or MetaCyc, so a group may be only a fragment of its pathway.

1. (S)-3-hydroxyacyl-CoA:NAD+ oxidoreductase (rxn04750), EC 1.1.1.35
   NAD + (3S)-3-Hydroxyadipyl-CoA <-> NADH + H+ + 3-Oxoadipyl-CoA  (cytosol)
   Genes: PSHA_RS00055 and PSHA_RS04715 and PSHA_RS01980 and PSHA_RS07180

2. L-Phenylalanine:2-oxoglutarate aminotransferase (rxn00493), EC 2.6.1.1, 2.6.1.9
   2-Oxoglutarate + L-Phenylalanine <-> L-Glutamate + Phenylpyruvate  (cytosol)
   Genes: PSHA_RS17200

3. Phenylpyruvate:oxygen oxidoreductase (hydroxylating,decarboxylating) (rxn00999), EC 1.13.11.27
   O2 + Phenylpyruvate -> CO2 + 2-Hydroxyphenylacetate  (cytosol)
   Genes: PSHA_RS10700

4. L-Phenylalanine,tetrahydrobiopterin:oxygen oxidoreductase (rxn01315), EC 1.14.16.1
   O2 + L-Phenylalanine + Tetrahydrobiopterin -> H2O + L-Tyrosine + Dihydrobiopterin  (cytosol)
   Genes: PSHA_RS10095

5. acetaldehyde:NAD+ oxidoreductase (CoA-acetylating) (rxn00171), EC 1.2.1.10
   NAD + CoA + Acetaldehyde <-> NADH + Acetyl-CoA + H+  (cytosol)
   Genes: PSHA_RS02820

6. 4-hydroxy-2-oxopentanoate pyruvate-lyase (rxn00540), EC 4.1.3.39
   Pyruvate + Acetaldehyde <-> 4-Hydroxy-2-oxovalerate  (cytosol)
   Genes: PSHA_RS10575

7. 2-oxopent-4-enoate hydratase (rxn01893), EC 4.2.1.80
   H2O + Oxopent-4-enoate -> 4-Hydroxy-2-oxovalerate  (cytosol)
   Genes: PSHA_RS10565

Genes: PSHA_RS10700, PSHA_RS00055, PSHA_RS04715, PSHA_RS01980, PSHA_RS07180, PSHA_RS17200, PSHA_RS10095, PSHA_RS02820, PSHA_RS10575, PSHA_RS10565